Glyoxylate and dicarboxylate metabolism in Clostridium clostridioforme YL32
Subsystem of AGORA2 Clostridium clostridioforme YL32, a genome-scale metabolic model of Clostridium clostridioforme YL32, version 2.01. It holds 8 reactions and 12 genes.

reaction | equation | compartment | EC | gene rule | PMID
Formate Dehydrogenase | Formate + NAD+ -> CO2 + NADH | cytosol | 1.2.1.2 | Clostridium_clostridioforme_YL32__.RAST.CDS.3431 or Clostridium_clostridioforme_YL32__.RAST.CDS.2105 or Clostridium_clostridioforme_YL32__.RAST.CDS.7315 | -
Glycolate dehydrogenase (NAD) | glyoxylate + H+ + NADH -> glycolate + NAD+ | cytosol | 1.1.1.26 | Clostridium_clostridioforme_YL32__.RAST.CDS.2946 and Clostridium_clostridioforme_YL32__.RAST.CDS.2946 | -
Glycolate Dehydrogenase (NADP) | glyoxylate + H+ + NADPH -> glycolate + NADP+ | cytosol | 1.1.1.79 | Clostridium_clostridioforme_YL32__.RAST.CDS.2946 and Clostridium_clostridioforme_YL32__.RAST.CDS.2946 | -
lacaldehyde reductase (S-propane-1,2-diol forming) | H+ + (S)-lactaldehyde + NADH <-> (S)-propane-1,2-diol + NAD+ | cytosol | 1.1.1.77 | Clostridium_clostridioforme_YL32__.RAST.CDS.4592 | -
Phosphoglycolate Phosphatase | 2-phosphonatoglycolate(3-) + H2O -> glycolate + phosphate | cytosol | 3.1.3.18 | Clostridium_clostridioforme_YL32__.RAST.CDS.7397 or Clostridium_clostridioforme_YL32__.RAST.CDS.802 | -
L(+)-tartrate dehydratase | L-tartrate -> H2O + Oxaloacetate | cytosol | 4.2.1.32 | Clostridium_clostridioforme_YL32__.RAST.CDS.5811 or Clostridium_clostridioforme_YL32__.RAST.CDS.5810 | -
tartronate semialdehyde reductase irreversible | 2-Hydroxy-3-oxopropanoate + H+ + NADH -> D-glycerate + NAD+ | cytosol | - | Clostridium_clostridioforme_YL32__.RAST.CDS.5213 or Clostridium_clostridioforme_YL32__.RAST.CDS.1741 or Clostridium_clostridioforme_YL32__.RAST.CDS.6249 | -
tartronate semialdehyde reductase, NADP | 2-Hydroxy-3-oxopropanoate + H+ + NADPH <-> D-glycerate + NADP+ | cytosol | 1.1.1.60 | Clostridium_clostridioforme_YL32__.RAST.CDS.6249 or Clostridium_clostridioforme_YL32__.RAST.CDS.1741 or Clostridium_clostridioforme_YL32__.RAST.CDS.5213 | -

Genes: Clostridium_clostridioforme_YL32__.RAST.CDS.3431, Clostridium_clostridioforme_YL32__.RAST.CDS.2105, Clostridium_clostridioforme_YL32__.RAST.CDS.7315, Clostridium_clostridioforme_YL32__.RAST.CDS.2946, Clostridium_clostridioforme_YL32__.RAST.CDS.4592, Clostridium_clostridioforme_YL32__.RAST.CDS.7397, Clostridium_clostridioforme_YL32__.RAST.CDS.802, Clostridium_clostridioforme_YL32__.RAST.CDS.5811, Clostridium_clostridioforme_YL32__.RAST.CDS.5810, Clostridium_clostridioforme_YL32__.RAST.CDS.5213, Clostridium_clostridioforme_YL32__.RAST.CDS.1741, Clostridium_clostridioforme_YL32__.RAST.CDS.6249